Mus musculus (SchroederLabWSU/ecMMU1868-TPS): Glycolysis/gluconeogenesis
Organism: Mus musculus
151 reactions and 78 genes.

reaction | equation | compartment | EC | gene rule | PMID
Alcohol dehydrogenase (ethanol) | Ethanol + Nicotinamide Adenine Dinucleotide -> Acetaldehyde + Proton + Nicotinamide Adenine Dinucleotide - Reduced | cytoplasm | 1.1.1.1, 1.1.1.71 | Adh1 | -
Aldehyde dehydrogenase (acetaldehyde, NAD) | Acetaldehyde + Water + Nicotinamide Adenine Dinucleotide -> Acetate + 2 Proton + Nicotinamide Adenine Dinucleotide - Reduced | cytoplasm | 1.2.1.3, 1.2.1.5 | Aldh3a1 | -
Acetyl-CoA synthetase | Acetate + Adenosine Triphosphate + Coenzyme A -> Acetyl Coenzyme A + Adenosine Monophosphate + Diphosphate | cytoplasm | 6.2.1.1 | Aacs | -
Acetyl-CoA synthetase | Acetate + Adenosine Triphosphate + Coenzyme A -> Acetyl Coenzyme A + Adenosine Monophosphate + Diphosphate | cytoplasm | 6.2.1.1 | Acss2 | -
Aldehyde dehydrogenase (acetaldehyde, NAD) | Acetaldehyde + Water + Nicotinamide Adenine Dinucleotide -> Acetate + 2 Proton + Nicotinamide Adenine Dinucleotide - Reduced | cytoplasm | 1.2.1.3, 1.2.1.5 | Aldh1a3 | -
Aldehyde dehydrogenase (acetaldehyde, NAD) | Acetaldehyde + Water + Nicotinamide Adenine Dinucleotide -> Acetate + 2 Proton + Nicotinamide Adenine Dinucleotide - Reduced | cytoplasm | 1.2.1.3, 1.2.1.5 | Aldh1b1 | -
Aldehyde dehydrogenase (acetaldehyde, NAD) | Acetaldehyde + Water + Nicotinamide Adenine Dinucleotide -> Acetate + 2 Proton + Nicotinamide Adenine Dinucleotide - Reduced | cytoplasm | 1.2.1.3, 1.2.1.5 | Aldh7a1 | -
Aldehyde dehydrogenase (acetaldehyde, NAD) | Acetaldehyde + Water + Nicotinamide Adenine Dinucleotide -> Acetate + 2 Proton + Nicotinamide Adenine Dinucleotide - Reduced | cytoplasm | 1.2.1.3, 1.2.1.5 | Aldh1a2 | -
Aldehyde dehydrogenase (acetaldehyde, NAD) | Acetaldehyde + Water + Nicotinamide Adenine Dinucleotide -> Acetate + 2 Proton + Nicotinamide Adenine Dinucleotide - Reduced | cytoplasm | 1.2.1.3, 1.2.1.5 | Aldh3a2 | -
Aldehyde dehydrogenase (acetaldehyde, NAD) | Acetaldehyde + Water + Nicotinamide Adenine Dinucleotide -> Acetate + 2 Proton + Nicotinamide Adenine Dinucleotide - Reduced | cytoplasm | 1.2.1.3, 1.2.1.5 | Aldh3b3 | -
Aldehyde dehydrogenase (acetaldehyde, NAD) | Acetaldehyde + Water + Nicotinamide Adenine Dinucleotide -> Acetate + 2 Proton + Nicotinamide Adenine Dinucleotide - Reduced | cytoplasm | 1.2.1.3, 1.2.1.5 | Aldh3b2 | -
Aldehyde dehydrogenase (acetaldehyde, NAD) | Acetaldehyde + Water + Nicotinamide Adenine Dinucleotide -> Acetate + 2 Proton + Nicotinamide Adenine Dinucleotide - Reduced | cytoplasm | 1.2.1.3, 1.2.1.5 | Aldh3b1 | -
Aldehyde dehydrogenase (acetaldehyde, NAD) | Acetaldehyde + Water + Nicotinamide Adenine Dinucleotide -> Acetate + 2 Proton + Nicotinamide Adenine Dinucleotide - Reduced | cytoplasm | 1.2.1.3, 1.2.1.5 | Aldh1a1 | -
Aldehyde dehydrogenase (acetaldehyde, NAD) | Acetaldehyde + Water + Nicotinamide Adenine Dinucleotide -> Acetate + 2 Proton + Nicotinamide Adenine Dinucleotide - Reduced | cytoplasm | 1.2.1.3, 1.2.1.5 | Aldh9a1 | -
Aldehyde dehydrogenase (acetaldehyde, NADP) | Acetaldehyde + Water + Nicotinamide Adenine Dinucleotide Phosphate -> Acetate + 2 Proton + Nicotinamide Adenine Dinucleotide Phosphate - Reduced | cytoplasm | 1.2.1.-, 1.2.1.4, 1.2.1.5 | Aldh9a1 | -
Aldehyde dehydrogenase (acetaldehyde, NADP) | Acetaldehyde + Water + Nicotinamide Adenine Dinucleotide Phosphate -> Acetate + 2 Proton + Nicotinamide Adenine Dinucleotide Phosphate - Reduced | cytoplasm | 1.2.1.-, 1.2.1.4, 1.2.1.5 | Aldh3b1 | -
Aldehyde dehydrogenase (acetaldehyde, NADP) | Acetaldehyde + Water + Nicotinamide Adenine Dinucleotide Phosphate -> Acetate + 2 Proton + Nicotinamide Adenine Dinucleotide Phosphate - Reduced | cytoplasm | 1.2.1.-, 1.2.1.4, 1.2.1.5 | Aldh3a1 | -
Aldehyde dehydrogenase (acetaldehyde, NADP) | Acetaldehyde + Water + Nicotinamide Adenine Dinucleotide Phosphate -> Acetate + 2 Proton + Nicotinamide Adenine Dinucleotide Phosphate - Reduced | cytoplasm | 1.2.1.-, 1.2.1.4, 1.2.1.5 | Aldh1a2 | -
Aldehyde dehydrogenase (acetaldehyde, NADP) | Acetaldehyde + Water + Nicotinamide Adenine Dinucleotide Phosphate -> Acetate + 2 Proton + Nicotinamide Adenine Dinucleotide Phosphate - Reduced | cytoplasm | 1.2.1.-, 1.2.1.4, 1.2.1.5 | Aldh3b3 | -
Aldehyde dehydrogenase (acetaldehyde, NADP) | Acetaldehyde + Water + Nicotinamide Adenine Dinucleotide Phosphate -> Acetate + 2 Proton + Nicotinamide Adenine Dinucleotide Phosphate - Reduced | cytoplasm | 1.2.1.-, 1.2.1.4, 1.2.1.5 | Aldh3b2 | -
Aldehyde dehydrogenase (acetaldehyde, NADP) | Acetaldehyde + Water + Nicotinamide Adenine Dinucleotide Phosphate -> Acetate + 2 Proton + Nicotinamide Adenine Dinucleotide Phosphate - Reduced | cytoplasm | 1.2.1.-, 1.2.1.4, 1.2.1.5 | Aldh3a2 | -
Aldehyde dehydrogenase (acetaldehyde, NADP) | Acetaldehyde + Water + Nicotinamide Adenine Dinucleotide Phosphate -> Acetate + 2 Proton + Nicotinamide Adenine Dinucleotide Phosphate - Reduced | cytoplasm | 1.2.1.-, 1.2.1.4, 1.2.1.5 | Aldh1b1 | -
Alcohol dehydrogenase (ethanol) | Ethanol + Nicotinamide Adenine Dinucleotide -> Acetaldehyde + Proton + Nicotinamide Adenine Dinucleotide - Reduced | cytoplasm | 1.1.1.1, 1.1.1.71 | Adhfe1 | -
Alcohol dehydrogenase (ethanol) | Ethanol + Nicotinamide Adenine Dinucleotide -> Acetaldehyde + Proton + Nicotinamide Adenine Dinucleotide - Reduced | cytoplasm | 1.1.1.1, 1.1.1.71 | Adh4 | -
Alcohol dehydrogenase (ethanol) | Ethanol + Nicotinamide Adenine Dinucleotide -> Acetaldehyde + Proton + Nicotinamide Adenine Dinucleotide - Reduced | cytoplasm | 1.1.1.1, 1.1.1.71 | Adh6b | -
Alcohol dehydrogenase (ethanol) | Ethanol + Nicotinamide Adenine Dinucleotide -> Acetaldehyde + Proton + Nicotinamide Adenine Dinucleotide - Reduced | cytoplasm | 1.1.1.1, 1.1.1.71 | Ptgr3 | -
Alcohol dehydrogenase (ethanol) | Ethanol + Nicotinamide Adenine Dinucleotide -> Acetaldehyde + Proton + Nicotinamide Adenine Dinucleotide - Reduced | cytoplasm | 1.1.1.1, 1.1.1.71 | Adh5 | -
Alcohol dehydrogenase (ethanol) | Ethanol + Nicotinamide Adenine Dinucleotide -> Acetaldehyde + Proton + Nicotinamide Adenine Dinucleotide - Reduced | cytoplasm | 1.1.1.1, 1.1.1.71 | Adh7 | -
Alcohol dehydrogenase (ethanol, NADP) | Ethanol + Nicotinamide Adenine Dinucleotide Phosphate -> Acetaldehyde + Proton + Nicotinamide Adenine Dinucleotide Phosphate - Reduced | cytoplasm | 1.1.1.1, 1.1.1.184, 1.1.1.2, 1.1.1.21, 1.1.1.71 | Akr1a1 | -
Aldehyde dehydrogenase  acetylaldehyde  NAD   mitochondrial | Acetaldehyde + Water + Nicotinamide Adenine Dinucleotide -> Acetate + 2 Proton + Nicotinamide Adenine Dinucleotide - Reduced | mitochondrion | 1.2.1.3, 1.2.1.5 | Aldh1b1 | -
Acetyl CoA synthetase | Acetate + Adenosine Triphosphate + Coenzyme A -> Acetyl Coenzyme A + Adenosine Monophosphate + Diphosphate | mitochondrion | 6.2.1.1 | Acss1 | -
Aldehyde dehydrogenase  acetylaldehyde  NAD   mitochondrial | Acetaldehyde + Water + Nicotinamide Adenine Dinucleotide -> Acetate + 2 Proton + Nicotinamide Adenine Dinucleotide - Reduced | mitochondrion | 1.2.1.3, 1.2.1.5 | Aldh2 | -
Catalase A, peroxisomal (ethanol) | Ethanol + Hydrogen Peroxide -> Acetaldehyde + 2 Water | peroxisome | 1.11.1.6 | Cat | -
Ethanol monooxygenase | Ethanol + Proton + Nicotinamide Adenine Dinucleotide Phosphate - Reduced + Oxygen -> Acetaldehyde + 2 Water + Nicotinamide Adenine Dinucleotide Phosphate | cytoplasm | - | Cyp2e1 | -
Glycerol-3-phosphate dehydrogenase (FAD), mitochondrial | Flavin Adenine Dinucleotide Oxidized [mitochondrion] + Glycerol 3-Phosphate [cytoplasm] -> Dihydroxyacetone Phosphate [cytoplasm] + Flavin Adenine Dinucleotide Reduced [mitochondrion] | several | 1.1.99.5 | Gpd2 | -
Fructose-bisphosphate aldolase (reversible) | Dihydroxyacetone Phosphate + Glyceraldehyde 3-Phosphate -> D-Fructose 1,6-Bisphosphate | cytoplasm | 4.1.2.13 | Aldoa | -
Fructose-bisphosphate aldolase | D-Fructose 1,6-Bisphosphate -> Dihydroxyacetone Phosphate + Glyceraldehyde 3-Phosphate | cytoplasm | 4.1.2.13 | Aldoa | -
Fructose-bisphosphate aldolase (reversible) | Dihydroxyacetone Phosphate + Glyceraldehyde 3-Phosphate -> D-Fructose 1,6-Bisphosphate | cytoplasm | 4.1.2.13 | Aldoc | -
Fructose-bisphosphate aldolase | D-Fructose 1,6-Bisphosphate -> Dihydroxyacetone Phosphate + Glyceraldehyde 3-Phosphate | cytoplasm | 4.1.2.13 | Aldoc | -
Fructose-bisphosphate aldolase (reversible) | Dihydroxyacetone Phosphate + Glyceraldehyde 3-Phosphate -> D-Fructose 1,6-Bisphosphate | cytoplasm | 4.1.2.13 | Aldob | -
Fructose-bisphosphate aldolase | D-Fructose 1,6-Bisphosphate -> Dihydroxyacetone Phosphate + Glyceraldehyde 3-Phosphate | cytoplasm | 4.1.2.13 | Aldob | -
Triose-phosphate isomerase | Dihydroxyacetone Phosphate -> Glyceraldehyde 3-Phosphate | cytoplasm | 5.3.1.1 | Tpi1 | -
Glyceraldehyde-3-phosphate dehydrogenase | Glyceraldehyde 3-Phosphate + Nicotinamide Adenine Dinucleotide + Orthophosphate -> 3-Phospho-D-Glyceroyl Phosphate + Proton + Nicotinamide Adenine Dinucleotide - Reduced | cytoplasm | 1.2.1.12, 1.2.1.59 | Gapdh | -
Acylphosphatase | 3-Phospho-D-Glyceroyl Phosphate + Water -> 3-Phospho-D-Glycerate + Proton + Orthophosphate | cytoplasm | 3.6.1.7 | Rwdd2a | -
Phosphoglycerate kinase | 3-Phospho-D-Glycerate + Adenosine Triphosphate -> 3-Phospho-D-Glyceroyl Phosphate + Adenosine Diphosphate | cytoplasm | 2.7.2.3 | Pgk1 | -
Acylphosphatase | 3-Phospho-D-Glyceroyl Phosphate + Water -> 3-Phospho-D-Glycerate + Proton + Orthophosphate | cytoplasm | 3.6.1.7 | Acyp2 | -
Phosphoglycerate kinase | 3-Phospho-D-Glycerate + Adenosine Triphosphate -> 3-Phospho-D-Glyceroyl Phosphate + Adenosine Diphosphate | cytoplasm | 2.7.2.3 | Mia3 | -
Acylphosphatase | 3-Phospho-D-Glyceroyl Phosphate + Water -> 3-Phospho-D-Glycerate + Proton + Orthophosphate | cytoplasm | 3.6.1.7 | Acyp1 | -
Phosphoglycerate kinase | 3-Phospho-D-Glycerate + Adenosine Triphosphate -> 3-Phospho-D-Glyceroyl Phosphate + Adenosine Diphosphate | cytoplasm | 2.7.2.3 | Pgk2 | -
Diphosphoglyceromutase | 3-Phospho-D-Glyceroyl Phosphate -> 2,3-Bisphosphonato-D-Glycerate + Proton | cytoplasm | 5.4.2.4 | Bpgm | -
Diphosphoglyceromutase (reversible) | 2,3-Bisphosphonato-D-Glycerate + Proton -> 3-Phospho-D-Glyceroyl Phosphate | cytoplasm | 5.4.2.4 | Bpgm | -
Diphosphoglyceromutase | 3-Phospho-D-Glyceroyl Phosphate -> 2,3-Bisphosphonato-D-Glycerate + Proton | cytoplasm | 5.4.2.4 | Pgam1 | -
Diphosphoglyceromutase (reversible) | 2,3-Bisphosphonato-D-Glycerate + Proton -> 3-Phospho-D-Glyceroyl Phosphate | cytoplasm | 5.4.2.4 | Pgam1 | -
Diphosphoglyceromutase | 3-Phospho-D-Glyceroyl Phosphate -> 2,3-Bisphosphonato-D-Glycerate + Proton | cytoplasm | 5.4.2.4 | Pgam2 | -
Diphosphoglyceromutase (reversible) | 2,3-Bisphosphonato-D-Glycerate + Proton -> 3-Phospho-D-Glyceroyl Phosphate | cytoplasm | 5.4.2.4 | Pgam2 | -
Glyceraldehyde-3-phosphate dehydrogenase (reversible) | 3-Phospho-D-Glyceroyl Phosphate + Proton + Nicotinamide Adenine Dinucleotide - Reduced -> Glyceraldehyde 3-Phosphate + Nicotinamide Adenine Dinucleotide + Orthophosphate | cytoplasm | 1.2.1.12, 1.2.1.59 | Gapdh | -
Glyceraldehyde-3-phosphate dehydrogenase | Glyceraldehyde 3-Phosphate + Nicotinamide Adenine Dinucleotide + Orthophosphate -> 3-Phospho-D-Glyceroyl Phosphate + Proton + Nicotinamide Adenine Dinucleotide - Reduced | cytoplasm | 1.2.1.12, 1.2.1.59 | Gapdh-ps15 | -
Glyceraldehyde-3-phosphate dehydrogenase (reversible) | 3-Phospho-D-Glyceroyl Phosphate + Proton + Nicotinamide Adenine Dinucleotide - Reduced -> Glyceraldehyde 3-Phosphate + Nicotinamide Adenine Dinucleotide + Orthophosphate | cytoplasm | 1.2.1.12, 1.2.1.59 | Gapdh-ps15 | -
Glyceraldehyde-3-phosphate dehydrogenase | Glyceraldehyde 3-Phosphate + Nicotinamide Adenine Dinucleotide + Orthophosphate -> 3-Phospho-D-Glyceroyl Phosphate + Proton + Nicotinamide Adenine Dinucleotide - Reduced | cytoplasm | 1.2.1.12, 1.2.1.59 | Gapdhs | -
Glyceraldehyde-3-phosphate dehydrogenase (reversible) | 3-Phospho-D-Glyceroyl Phosphate + Proton + Nicotinamide Adenine Dinucleotide - Reduced -> Glyceraldehyde 3-Phosphate + Nicotinamide Adenine Dinucleotide + Orthophosphate | cytoplasm | 1.2.1.12, 1.2.1.59 | Gapdhs | -
Triose-phosphate isomerase (reversible) | Glyceraldehyde 3-Phosphate -> Dihydroxyacetone Phosphate | cytoplasm | 5.3.1.1 | Tpi1 | -
Phosphoglycerate kinase (reversible) | 3-Phospho-D-Glyceroyl Phosphate + Adenosine Diphosphate -> 3-Phospho-D-Glycerate + Adenosine Triphosphate | cytoplasm | 2.7.2.3 | Pgk1 | -
Phosphoglycerate mutase (reversible) | 3-Phospho-D-Glycerate -> 2-Phospho-D-Glycerate | cytoplasm | 5.4.2.1, 5.4.2.11, 5.4.2.12 | Bpgm | -
Enolase | 2-Phospho-D-Glycerate -> Water + Phosphoenolpyruvate | cytoplasm | 4.2.1.11 | Eno1b | -
DGTP:pyruvate 2-O-phosphotransferase, cytosol | Deoxyguanosine-5'-Diphosphate + Proton + Phosphoenolpyruvate -> Deoxyguanosine-5'-Triphosphate + Pyruvate | cytoplasm | 2.7.1.40 | Pklr | -
L-lactate dehydrogenase (reversible) | Proton + Nicotinamide Adenine Dinucleotide - Reduced + Pyruvate -> (S)-Lactate + Nicotinamide Adenine Dinucleotide | cytoplasm | 1.1.1.27 | Ldhb and Ldha | -
L-lactate dehydrogenase | (S)-Lactate + Nicotinamide Adenine Dinucleotide -> Proton + Nicotinamide Adenine Dinucleotide - Reduced + Pyruvate | cytoplasm | 1.1.1.27 | Ldhb and Ldha | -
L-lactate dehydrogenase (reversible) | Proton + Nicotinamide Adenine Dinucleotide - Reduced + Pyruvate -> (S)-Lactate + Nicotinamide Adenine Dinucleotide | cytoplasm | 1.1.1.27 | Ldhal6b | -
L-lactate dehydrogenase | (S)-Lactate + Nicotinamide Adenine Dinucleotide -> Proton + Nicotinamide Adenine Dinucleotide - Reduced + Pyruvate | cytoplasm | 1.1.1.27 | Ldhal6b | -
L-lactate dehydrogenase (reversible) | Proton + Nicotinamide Adenine Dinucleotide - Reduced + Pyruvate -> (S)-Lactate + Nicotinamide Adenine Dinucleotide | cytoplasm | 1.1.1.27 | Ldha | -
L-lactate dehydrogenase | (S)-Lactate + Nicotinamide Adenine Dinucleotide -> Proton + Nicotinamide Adenine Dinucleotide - Reduced + Pyruvate | cytoplasm | 1.1.1.27 | Ldha | -
L-lactate dehydrogenase (reversible) | Proton + Nicotinamide Adenine Dinucleotide - Reduced + Pyruvate -> (S)-Lactate + Nicotinamide Adenine Dinucleotide | cytoplasm | 1.1.1.27 | Ldhb | -
L-lactate dehydrogenase | (S)-Lactate + Nicotinamide Adenine Dinucleotide -> Proton + Nicotinamide Adenine Dinucleotide - Reduced + Pyruvate | cytoplasm | 1.1.1.27 | Ldhb | -
L-lactate dehydrogenase (reversible) | Proton + Nicotinamide Adenine Dinucleotide - Reduced + Pyruvate -> (S)-Lactate + Nicotinamide Adenine Dinucleotide | cytoplasm | 1.1.1.27 | Ldhc | -
L-lactate dehydrogenase | (S)-Lactate + Nicotinamide Adenine Dinucleotide -> Proton + Nicotinamide Adenine Dinucleotide - Reduced + Pyruvate | cytoplasm | 1.1.1.27 | Ldhc | -
L-lactate dehydrogenase (reversible) | Proton + Nicotinamide Adenine Dinucleotide - Reduced + Pyruvate -> (S)-Lactate + Nicotinamide Adenine Dinucleotide | cytoplasm | 1.1.1.27 | Uevld | -
L-lactate dehydrogenase | (S)-Lactate + Nicotinamide Adenine Dinucleotide -> Proton + Nicotinamide Adenine Dinucleotide - Reduced + Pyruvate | cytoplasm | 1.1.1.27 | Uevld | -
Enolase (reversible) | Water + Phosphoenolpyruvate -> 2-Phospho-D-Glycerate | cytoplasm | 4.2.1.11 | Eno1b | -
Enolase | 2-Phospho-D-Glycerate -> Water + Phosphoenolpyruvate | cytoplasm | 4.2.1.11 | Eno1 | -
Enolase (reversible) | Water + Phosphoenolpyruvate -> 2-Phospho-D-Glycerate | cytoplasm | 4.2.1.11 | Eno1 | -
Enolase | 2-Phospho-D-Glycerate -> Water + Phosphoenolpyruvate | cytoplasm | 4.2.1.11 | Eno3 | -
Enolase (reversible) | Water + Phosphoenolpyruvate -> 2-Phospho-D-Glycerate | cytoplasm | 4.2.1.11 | Eno3 | -
Enolase | 2-Phospho-D-Glycerate -> Water + Phosphoenolpyruvate | cytoplasm | 4.2.1.11 | Eno2 | -
Enolase (reversible) | Water + Phosphoenolpyruvate -> 2-Phospho-D-Glycerate | cytoplasm | 4.2.1.11 | Eno2 | -
Phosphoglycerate mutase | 2-Phospho-D-Glycerate -> 3-Phospho-D-Glycerate | cytoplasm | 5.4.2.1, 5.4.2.11, 5.4.2.12 | Bpgm | -
Phosphoglycerate mutase (reversible) | 3-Phospho-D-Glycerate -> 2-Phospho-D-Glycerate | cytoplasm | 5.4.2.1, 5.4.2.11, 5.4.2.12 | Pgam1 | -
Phosphoglycerate mutase | 2-Phospho-D-Glycerate -> 3-Phospho-D-Glycerate | cytoplasm | 5.4.2.1, 5.4.2.11, 5.4.2.12 | Pgam1 | -
Phosphoglycerate mutase (reversible) | 3-Phospho-D-Glycerate -> 2-Phospho-D-Glycerate | cytoplasm | 5.4.2.1, 5.4.2.11, 5.4.2.12 | Pgam2 | -
Phosphoglycerate mutase | 2-Phospho-D-Glycerate -> 3-Phospho-D-Glycerate | cytoplasm | 5.4.2.1, 5.4.2.11, 5.4.2.12 | Pgam2 | -
Pyruvate kinase(2) | Proton + Phosphoenolpyruvate + Uridine Diphosphate -> Pyruvate + Uridine-5'-TrIphosphate | cytoplasm | 2.7.1.40 | Pklr | -
Pyruvate kinase(3) | Guanosine-5'-Diphosphate + Proton + Phosphoenolpyruvate -> Guanosine-5'-Triphosphate + Pyruvate | cytoplasm | 2.7.1.40 | Pklr | -
Phosphoenolpyruvate carboxykinase (GTP) | Guanosine-5'-Triphosphate + Oxaloacetate -> Carbon Dioxide + Guanosine-5'-Diphosphate + Phosphoenolpyruvate | cytoplasm | 4.1.1.32 | Pck1 | -
Pyruvate kinase(4) | Cytidine-5'-DIphosphate + Proton + Phosphoenolpyruvate -> Cytidine-5'-Triphosphate + Pyruvate | cytoplasm | 2.7.1.40 | Pklr | -
Pyruvate kinase | Adenosine Diphosphate + Proton + Phosphoenolpyruvate -> Adenosine Triphosphate + Pyruvate | cytoplasm | 2.7.1.40 | Pkm | -
Pyruvate kinase | Adenosine Diphosphate + Proton + Phosphoenolpyruvate -> Adenosine Triphosphate + Pyruvate | cytoplasm | 2.7.1.40 | Pklr | -
DATP:pyruvate O2-phosphotransferase Purine metabolism EC:2.7.1.40 | Deoxyadenosine Diphosphate + Proton + Phosphoenolpyruvate -> Deoxyadenosine Triphosphate + Pyruvate | cytoplasm | 2.7.1.40 | Pklr | -
Glycolysis / Glyconeogenesis EC:2.7.1.1 | Deoxyadenosine Triphosphate + D-Glucose -> Deoxyadenosine Diphosphate + D-Glucose 6-Phosphate + Proton | cytoplasm | 2.7.1.1, 2.7.1.2 | Gck | -
Alpha-D-Glucose 6-Phosphate Ketol-Isomerase (reversible) | D-Glucose 6-Phosphate -> Beta-D-Glucose-6-Phosphate | cytoplasm | - | Gpi1 | -
Alpha-D-Glucose 6-Phosphate Ketol-Isomerase | Beta-D-Glucose-6-Phosphate -> D-Glucose 6-Phosphate | cytoplasm | - | Gpi1 | -
Glucose-6-phosphate isomerase | D-Glucose 6-Phosphate -> D-Fructose 6-Phosphate | cytoplasm | 5.3.1.9 | Gpi1 | -
Beta-D-Glucose 6-Phosphate Ketol-Isomerase (reversible) | D-Fructose 6-Phosphate -> Beta-D-Glucose-6-Phosphate | cytoplasm | - | Gpi1 | -
Beta-D-Glucose 6-Phosphate Ketol-Isomerase | Beta-D-Glucose-6-Phosphate -> D-Fructose 6-Phosphate | cytoplasm | - | Gpi1 | -
Phosphofructokinase | Adenosine Triphosphate + D-Fructose 6-Phosphate -> Adenosine Diphosphate + D-Fructose 1,6-Bisphosphate + Proton | cytoplasm | 2.7.1.11 | Pfkp | -
Fructose-bisphosphatase | D-Fructose 1,6-Bisphosphate + Water -> D-Fructose 6-Phosphate + Orthophosphate | cytoplasm | 3.1.3.11 | Fbp1 | -
Phosphofructokinase | Adenosine Triphosphate + D-Fructose 6-Phosphate -> Adenosine Diphosphate + D-Fructose 1,6-Bisphosphate + Proton | cytoplasm | 2.7.1.11 | Pfkl | -
Fructose-bisphosphatase | D-Fructose 1,6-Bisphosphate + Water -> D-Fructose 6-Phosphate + Orthophosphate | cytoplasm | 3.1.3.11 | Fbp2 | -
Phosphofructokinase | Adenosine Triphosphate + D-Fructose 6-Phosphate -> Adenosine Diphosphate + D-Fructose 1,6-Bisphosphate + Proton | cytoplasm | 2.7.1.11 | Pfkp and Pfkl | -
Phosphofructokinase | Adenosine Triphosphate + D-Fructose 6-Phosphate -> Adenosine Diphosphate + D-Fructose 1,6-Bisphosphate + Proton | cytoplasm | 2.7.1.11 | Pfkp and Pfkm | -
Phosphofructokinase | Adenosine Triphosphate + D-Fructose 6-Phosphate -> Adenosine Diphosphate + D-Fructose 1,6-Bisphosphate + Proton | cytoplasm | 2.7.1.11 | Pfkm | -
Phosphofructokinase | Adenosine Triphosphate + D-Fructose 6-Phosphate -> Adenosine Diphosphate + D-Fructose 1,6-Bisphosphate + Proton | cytoplasm | 2.7.1.11 | Pfkl and Pfkm | -
Phosphofructokinase | Adenosine Triphosphate + D-Fructose 6-Phosphate -> Adenosine Diphosphate + D-Fructose 1,6-Bisphosphate + Proton | cytoplasm | 2.7.1.11 | Pfkm and Pfkl | -
Glucose-6-phosphate isomerase (reversible) | D-Fructose 6-Phosphate -> D-Glucose 6-Phosphate | cytoplasm | 5.3.1.9 | Gpi1 | -
Phosphoglucomutase (reversible) | D-Glucose 6-Phosphate -> D-Glucose 1-Phosphate | cytoplasm | 5.4.2.2, 5.4.2.5, 5.4.2.8 | Pgm1 | -
Phosphoglucomutase | D-Glucose 1-Phosphate -> D-Glucose 6-Phosphate | cytoplasm | 5.4.2.2, 5.4.2.5, 5.4.2.8 | Pgm1 | -
Phosphoglucomutase (reversible) | D-Glucose 6-Phosphate -> D-Glucose 1-Phosphate | cytoplasm | 5.4.2.2, 5.4.2.5, 5.4.2.8 | Pgm2 | -
Phosphoglucomutase | D-Glucose 1-Phosphate -> D-Glucose 6-Phosphate | cytoplasm | 5.4.2.2, 5.4.2.5, 5.4.2.8 | Pgm2 | -
Glycolysis / Glyconeogenesis EC:2.7.1.1 | Deoxyadenosine Triphosphate + D-Glucose -> Deoxyadenosine Diphosphate + D-Glucose 6-Phosphate + Proton | cytoplasm | 2.7.1.1, 2.7.1.2 | Hk1 | -
Glycolysis / Glyconeogenesis EC:2.7.1.1 | Deoxyadenosine Triphosphate + D-Glucose -> Deoxyadenosine Diphosphate + D-Glucose 6-Phosphate + Proton | cytoplasm | 2.7.1.1, 2.7.1.2 | Hk2 | -
Glycolysis / Glyconeogenesis EC:2.7.1.1 | Deoxyadenosine Triphosphate + D-Glucose -> Deoxyadenosine Diphosphate + D-Glucose 6-Phosphate + Proton | cytoplasm | 2.7.1.1, 2.7.1.2 | Hk3 | -
Phosphoglycerate kinase (reversible) | 3-Phospho-D-Glyceroyl Phosphate + Adenosine Diphosphate -> 3-Phospho-D-Glycerate + Adenosine Triphosphate | cytoplasm | 2.7.2.3 | Mia3 | -
Phosphoglycerate kinase (reversible) | 3-Phospho-D-Glyceroyl Phosphate + Adenosine Diphosphate -> 3-Phospho-D-Glycerate + Adenosine Triphosphate | cytoplasm | 2.7.2.3 | Pgk2 | -
Diphosphoglycerate phosphatase | 2,3-Bisphosphonato-D-Glycerate + Water -> 3-Phospho-D-Glycerate + Orthophosphate | cytoplasm | - | Bpgm | -
Diphosphoglycerate phosphatase | 2,3-Bisphosphonato-D-Glycerate + Water -> 3-Phospho-D-Glycerate + Orthophosphate | cytoplasm | - | Pgam1 | -
Diphosphoglycerate phosphatase | 2,3-Bisphosphonato-D-Glycerate + Water -> 3-Phospho-D-Glycerate + Orthophosphate | cytoplasm | - | Pgam2 | -
Hexokinase (D-glucose:ATP) | Adenosine Triphosphate + D-Glucose -> Adenosine Diphosphate + D-Glucose 6-Phosphate + Proton | cytoplasm | 2.7.1.1, 2.7.1.2 | Hk1 | -
Hexokinase (D-glucose:ATP) | Adenosine Triphosphate + D-Glucose -> Adenosine Diphosphate + D-Glucose 6-Phosphate + Proton | cytoplasm | 2.7.1.1, 2.7.1.2 | Hkdc1 | -
Hexokinase (D-glucose:ATP) | Adenosine Triphosphate + D-Glucose -> Adenosine Diphosphate + D-Glucose 6-Phosphate + Proton | cytoplasm | 2.7.1.1, 2.7.1.2 | Gck | -
Hexokinase (D-glucose:ATP) | Adenosine Triphosphate + D-Glucose -> Adenosine Diphosphate + D-Glucose 6-Phosphate + Proton | cytoplasm | 2.7.1.1, 2.7.1.2 | Hk2 | -
Hexokinase (D-glucose:ATP) | Adenosine Triphosphate + D-Glucose -> Adenosine Diphosphate + D-Glucose 6-Phosphate + Proton | cytoplasm | 2.7.1.1, 2.7.1.2 | Hk3 | -
Pyruvate dehydrogenase | Coenzyme A + Nicotinamide Adenine Dinucleotide + Pyruvate -> Acetyl Coenzyme A + Carbon Dioxide + Nicotinamide Adenine Dinucleotide - Reduced | mitochondrion | 1.2.1.51, 1.2.4.1, 1.8.1.4, 2.3.1.12 | Dld and Pdhx and Pdha2 and Pdhb and Dlat | -
Pyruvate dehydrogenase | Coenzyme A + Nicotinamide Adenine Dinucleotide + Pyruvate -> Acetyl Coenzyme A + Carbon Dioxide + Nicotinamide Adenine Dinucleotide - Reduced | mitochondrion | 1.2.1.51, 1.2.4.1, 1.8.1.4, 2.3.1.12 | Dld and Pdhx and Pdha1 and Pdhb and Dlat | -
Phosphoenolpyruvate carboxykinase (GTP) | Guanosine-5'-Triphosphate + Oxaloacetate -> Carbon Dioxide + Guanosine-5'-Diphosphate + Phosphoenolpyruvate | mitochondrion | 4.1.1.32 | Pck2 | -
Phosphoenolpyruvate carboxykinase (GTP) | Guanosine-5'-Triphosphate + Oxaloacetate -> Carbon Dioxide + Guanosine-5'-Diphosphate + Phosphoenolpyruvate | mitochondrion | 4.1.1.32 | Pck1 | -
Glycolysis / Glyconeogenesis EC:2.7.1.1 | D-Glucose + Iinosine-5'-Triphosphate -> D-Glucose 6-Phosphate + Proton + Inosine-5'-Diphosphate | cytoplasm | 2.7.1.1 | Gck | -
Glycolysis / Glyconeogenesis EC:2.7.1.1 | D-Glucose + Iinosine-5'-Triphosphate -> D-Glucose 6-Phosphate + Proton + Inosine-5'-Diphosphate | cytoplasm | 2.7.1.1 | Hk1 | -
Glycolysis / Glyconeogenesis EC:2.7.1.1 | D-Glucose + Iinosine-5'-Triphosphate -> D-Glucose 6-Phosphate + Proton + Inosine-5'-Diphosphate | cytoplasm | 2.7.1.1 | Hk2 | -
Glycolysis / Glyconeogenesis EC:2.7.1.1 | D-Glucose + Iinosine-5'-Triphosphate -> D-Glucose 6-Phosphate + Proton + Inosine-5'-Diphosphate | cytoplasm | 2.7.1.1 | Hk3 | -
Carbamoyl phosphate phosphotransferase, endoplasmic reticulum | Carbamoyl Phosphate + D-Glucose + Proton -> Carbon Dioxide + D-Glucose 6-Phosphate + Ammonium | endoplasmic_reticulum | - | G6pc1 | -
Glucose-6-phosphate phosphatase, edoplasmic reticular | D-Glucose 6-Phosphate + Water -> D-Glucose + Orthophosphate | endoplasmic_reticulum | 3.1.3.58, 3.1.3.9 | G6pc2 | -
Carbamoyl phosphate phosphotransferase, endoplasmic reticulum | Carbamoyl Phosphate + D-Glucose + Proton -> Carbon Dioxide + D-Glucose 6-Phosphate + Ammonium | endoplasmic_reticulum | - | G6pc2 | -
Glucose-6-phosphate phosphatase, edoplasmic reticular | D-Glucose 6-Phosphate + Water -> D-Glucose + Orthophosphate | endoplasmic_reticulum | 3.1.3.58, 3.1.3.9 | G6pc1 | -
Carbamoyl phosphate phosphotransferase, endoplasmic reticulum | Carbamoyl Phosphate + D-Glucose + Proton -> Carbon Dioxide + D-Glucose 6-Phosphate + Ammonium | endoplasmic_reticulum | - | G6pc3 | -
Glucose-6-phosphate phosphatase, edoplasmic reticular | D-Glucose 6-Phosphate + Water -> D-Glucose + Orthophosphate | endoplasmic_reticulum | 3.1.3.58, 3.1.3.9 | G6pc3 | -
(S)-Lactate:NAD+ oxidoreductase Glycolysis / Gluconeogenesis / Pyruvate metabolism EC:1.1.1.27 | (S)-Lactate + Nicotinamide Adenine Dinucleotide -> Proton + Nicotinamide Adenine Dinucleotide - Reduced + Pyruvate | peroxisome | 1.1.1.27 | Ldhb | -
(S)-Lactate:NAD+ oxidoreductase Glycolysis / Gluconeogenesis / Pyruvate metabolism EC:1.1.1.27 (reversible) | Proton + Nicotinamide Adenine Dinucleotide - Reduced + Pyruvate -> (S)-Lactate + Nicotinamide Adenine Dinucleotide | peroxisome | 1.1.1.27 | Ldhb | -
(S)-Lactate:NAD+ oxidoreductase Glycolysis / Gluconeogenesis / Pyruvate metabolism EC:1.1.1.27 | (S)-Lactate + Nicotinamide Adenine Dinucleotide -> Proton + Nicotinamide Adenine Dinucleotide - Reduced + Pyruvate | peroxisome | 1.1.1.27 | Ldha | -
(S)-Lactate:NAD+ oxidoreductase Glycolysis / Gluconeogenesis / Pyruvate metabolism EC:1.1.1.27 (reversible) | Proton + Nicotinamide Adenine Dinucleotide - Reduced + Pyruvate -> (S)-Lactate + Nicotinamide Adenine Dinucleotide | peroxisome | 1.1.1.27 | Ldha | -
(S)-Lactate:NAD+ oxidoreductase Glycolysis / Gluconeogenesis / Pyruvate metabolism EC:1.1.1.27 | (S)-Lactate + Nicotinamide Adenine Dinucleotide -> Proton + Nicotinamide Adenine Dinucleotide - Reduced + Pyruvate | peroxisome | 1.1.1.27 | Ldhc | -
(S)-Lactate:NAD+ oxidoreductase Glycolysis / Gluconeogenesis / Pyruvate metabolism EC:1.1.1.27 (reversible) | Proton + Nicotinamide Adenine Dinucleotide - Reduced + Pyruvate -> (S)-Lactate + Nicotinamide Adenine Dinucleotide | peroxisome | 1.1.1.27 | Ldhc | -
Sn-Glycerol-3-phosphate:NAD+ 2-oxidoreductase Glycerophospholipid metabolism EC:1.1.1.8 | Glycerol 3-Phosphate + Nicotinamide Adenine Dinucleotide -> Dihydroxyacetone Phosphate + Proton + Nicotinamide Adenine Dinucleotide - Reduced | peroxisome | 1.1.1.8, 1.1.1.94 | Gpd1 | -
Sn-Glycerol-3-phosphate:NAD+ 2-oxidoreductase Glycerophospholipid metabolism EC:1.1.1.8 (reversible) | Dihydroxyacetone Phosphate + Proton + Nicotinamide Adenine Dinucleotide - Reduced -> Glycerol 3-Phosphate + Nicotinamide Adenine Dinucleotide | peroxisome | 1.1.1.8, 1.1.1.94 | Gpd1 | -

Genes: Aacs, Acss2, Acss1, Rwdd2a, Acyp2, Acyp1, Pklr, Adh1, Adhfe1, Adh4, Adh6b, Ptgr3, Adh5, Adh7, Akr1a1, Aldh3a1, Aldh1a3, Aldh1b1, Aldh7a1, Aldh1a2, Aldh3a2, Aldh3b3, Aldh3b2, Aldh3b1, Aldh1a1, Aldh9a1, Aldh2, Cat, G6pc1, G6pc2, G6pc3, Bpgm, Pgam1, Pgam2, Eno1b, Eno1, Eno3, Eno2, Cyp2e1, Aldoa, Aldoc, Aldob, Fbp1, Fbp2, Gpd2, Gapdh, Gapdh-ps15, Gapdhs, Hk1, Hkdc1, Gck, Hk2, Hk3, Gpi1, Ldhb, Ldha, Ldhal6b, Ldhc, Uevld, Dld, Pdhx, Pdha2, Pdhb, Dlat, Pdha1, Pck1, Pck2, Pfkp, Pfkl, Pfkm, Pgk1, Mia3, Pgk2, Pgm1, Pgm2, Pkm, Tpi1, Gpd1